Alanine and Aspartate Metabolism in an organism or community that the file does not name
Subsystem of SRR9221975.asm1 (Gibbons-Lab/2021_microbiome_course_data), a genome-scale metabolic model of an organism or community that the file does not name. It holds 8 reactions and 14 genes.
The model file names no subsystems; reactions are grouped by the subsystem or pathway that their identifiers have in BiGG, VMH, KEGG or MetaCyc, so a group may be only a fragment of its pathway.

reaction | equation | compartment | EC | gene rule | PMID
Alanine racemase | L-Alanine ⇌ D-Alanine | cytosol | 5.1.1.1 | k79_135_28 or k79_64_17 | -
D-Amino acid dehydrogenase | D-Alanine + FAD + H2O → FADH2 + Ammonium + Pyruvate | cytosol | 1.4.99.1 | k79_71_78 | -
L-alanine transaminase | 2-Oxoglutarate + L-Alanine ⇌ L-Glutamate + Pyruvate | cytosol | 2.6.1.2 | k79_131_20 or k79_145_27 | -
Aspartate transaminase | 2-Oxoglutarate + L-Aspartate ⇌ L-Glutamate + Oxaloacetate | cytosol | 2.6.1.1 | k79_131_20 or k79_145_27 or k79_43_24 or k79_52_89 or k79_78_9 | -
L-asparaginase | L-Asparagine + H2O → L-Aspartate + Ammonium | periplasm | 3.5.1.1, 3.5.1.38, 3.5.5.4 | k79_43_12 | -
L-asparaginase | L-Asparagine + H2O → L-Aspartate + Ammonium | cytosol | 3.5.1.1, 3.5.1.38, 3.5.5.4 | k79_128_25 or k79_16_16 or k79_16_19 or k79_43_12 | -
Asparagine synthase (glutamine-hydrolysing) | L-Aspartate + ATP + L-Glutamine + H2O → AMP + L-Asparagine + L-Glutamate + H+ + Diphosphate | cytosol | 6.3.5.4 | k79_16_16 or k79_87_26 | -
Asparagine synthetase | L-Aspartate + ATP + Ammonium → AMP + L-Asparagine + H+ + Diphosphate | cytosol | 6.3.1.1, 6.3.5.4 | k79_146_98 or k79_16_16 or k79_43_12 | -